L-tryptophan degradation V (side chain pathway) in an organism or community that the file does not name
Subsystem of Merdicola_sp001915925_corn_gapFilled_adapted (ParkinsonLab/Chicken_microbiome), a genome-scale metabolic model of an organism or community that the file does not name. It holds 6 reactions and 1 gene.

reaction | equation | compartment | EC | gene rule | PMID
rxn00506_c0: Acetaldehyde:NAD+ oxidoreductase | H2O + NAD + Acetaldehyde → 2 H+ + NADH + Acetate | cytosol | 1.2.1.3, 1.1.1.70 | k141_432_31406_33964 | -
rxn00653_c0: 3-aminopropanal:NAD+ oxidoreductase | 2 H+ + NADH + beta-Alanine ⇌ H2O + NAD + 3-Aminopropanal | cytosol | 1.2.1.3, 1.1.1.70 | k141_432_31406_33964 | -
rxn01710_c0: Propane-1,3-diol:NAD+ 1-oxidoreductase | H+ + NADH + Propanal ⇌ NAD + Optal | cytosol | 1.1.1.202 | k141_432_31406_33964 | -
rxn02364_c0: 3,4-Dihydroxyphenylacetaldehyde:NAD+ oxidoreductase | H2O + NAD + Protocatechuatealdehyde ⇌ 2 H+ + NADH + Homoprotocatechuate | cytosol | 1.2.1.3, 1.1.1.70 | k141_432_31406_33964 | -
rxn03335_c0: 3,4-Dihydroxymandelaldehyde:NAD+ oxidoreductase | H2O + NAD + 3,4-Dihydroxymandelaldehyde ⇌ 2 H+ + NADH + Dihydroxymandelic acid | cytosol | 1.2.1.3, 1.1.1.70 | k141_432_31406_33964 | -
rxn03343_c0: 3-Methoxy-4-hydroxyphenylglycolaldehyde:NAD+ oxidoreductase | H2O + NAD + 3-Methoxy-4-hydroxyphenylglycolaldehyde ⇌ 2 H+ + NADH + Vanillylmandelic acid | cytosol | 1.2.1.3, 1.1.1.70 | k141_432_31406_33964 | -